Citric Acid Cycle in Brachybacterium paraconglomeratum LC44
Subsystem of EMBL GEMs Brachybacterium paraconglomeratum LC44, a genome-scale metabolic model of Brachybacterium paraconglomeratum LC44. It holds 16 reactions and 17 genes.
The model file names no subsystems; reactions are grouped by the subsystem or pathway that their identifiers have in BiGG, VMH, KEGG or MetaCyc, so a group may be only a fragment of its pathway.

reaction | equation | compartment | EC | gene rule | PMID
Oxoglutarate dehydrogenase (dihydrolipoamide S-succinyltransferase) | CoA + S Succinyldihydrolipoamide → Succinyl-CoA + Dihydrolipoamide | cytosol | 2.3.1.61 | WP_010551621.1 | -
Succinyl-CoA synthetase (ADP-forming) | ATP + CoA + Succinate ⇌ ADP + Phosphate + Succinyl-CoA | cytosol | 6.2.1.5 | sucC and WP_010551241.1 | -
Fumarate reductase | 2-Demethylmenaquinol 8 + Fumarate → 2-Demethylmenaquinone 8 + Succinate | cytosol | 1.3.99.1 | WP_010549860.1 and DS079_RS12865 and WP_010549862.1 and WP_010549863.1 | -
Fumarase | Fumarate + H2O ⇌ L-Malate | cytosol | 4.2.1.2 | WP_010550253.1 | -
Malate dehydrogenase | L-Malate + NAD+ ⇌ H+ + NADH + Oxaloacetate | cytosol | 1.1.1.37 | WP_010550211.1 | -
Citrate synthase | Acetyl-CoA + H2O + Oxaloacetate → Citrate + CoA + H+ | cytosol | 2.3.3.3 | WP_010550945.1 or WP_010551456.1 | -
Aconitase | Citrate ⇌ Isocitrate | cytosol | 4.2.1.3 | WP_010550624.1 | -
Aconitase (half-reaction B, Isocitrate hydro-lyase) | Cis-Aconitate + H2O ⇌ Isocitrate | cytosol | 4.2.1.3 | WP_010549906.1 | -
Isocitrate dehydrogenase (NADP) | Isocitrate + NADP+ ⇌ 2-Oxoglutarate + CO2 + NADPH | cytosol | 1.1.1.42 | WP_010550159.1 | -
2 oxoglutarate decarboxylase | 2-Oxoglutarate + H+ → CO2 + Succinic semialdehyde | cytosol | 4.1.1.71 | WP_029360196.1 | -
Aconitase (half-reaction A, Citrate hydro-lyase) | Citrate ⇌ Cis-Aconitate + H2O | cytosol | 4.2.1.3 | WP_010549906.1 | -
Citrate lyase | Citrate → Acetate + Oxaloacetate | cytosol | 4.1.3.6 | WP_010551958.1 | -
Malate dehydrogenase (ubiquinone 8 as acceptor) | L-Malate + Ubiquinone-8 → Oxaloacetate + Ubiquinol-8 | cytosol | - | WP_010551055.1 | -
Malate dehydrogenase (menaquinone 8 as acceptor) | L-Malate + Menaquinone 8 → Menaquinol 8 + Oxaloacetate | cytosol | - | WP_010551055.1 | -
Fumarate reductase | Fumarate + Menaquinol 8 → Menaquinone 8 + Succinate | cytosol | - | WP_010549860.1 and DS079_RS12865 and WP_010549862.1 and WP_010549863.1 | -
Succinate dehydrogenase | FADH2 + Fumarate → FAD + Succinate | cytosol | 1.3.5.1 | WP_010549860.1 and DS079_RS12865 and WP_010549862.1 and WP_010549863.1 | -